One carbon pool by folate in Aerococcus viridans
Subsystem of KBase model GCF_001543285.1, a genome-scale metabolic model of Aerococcus viridans. It holds 9 reactions and 7 genes.
The model file names no subsystems; reactions are grouped by the subsystem or pathway that their identifiers have in BiGG, VMH, KEGG or MetaCyc, so a group may be only a fragment of its pathway.

- NADP + 5-Methyltetrahydrofolate <=> NADPH + H+ + 5-10-Methylenetetrahydrofolate in the cytosol. 5-methyltetrahydrofolate:NADP+ oxidoreductase (EC 1.5.1.20), encoded by metF [AWM76_RS02165].
- NADP + 5-10-Methylenetetrahydrofolate <=> NADPH + 5-10-Methenyltetrahydrofolate in the cytosol. 5,10-methylenetetrahydrofolate:NADP+ oxidoreductase (EC 1.5.1.5), encoded by AWM76_RS06000.
- H2O + 5-10-Methenyltetrahydrofolate <=> H+ + 10-Formyltetrahydrofolate in the cytosol. 5,10-Methenyltetrahydrofolate 5-hydrolase(decyclizing) (EC 3.5.4.9), encoded by AWM76_RS06630 or AWM76_RS06000.
- ATP + Formate + Tetrahydrofolate <=> ADP + Phosphate + 10-Formyltetrahydrofolate in the cytosol. Formate:tetrahydrofolate ligase (ADP-forming) (EC 6.3.4.3), encoded by AWM76_RS06630.
- NH3 + 5-10-Methenyltetrahydrofolate => 2 H+ + 5-Formiminotetrahydrofolate in the cytosol. 5-Formiminotetrahydrofolate ammonia-lyase (cyclizing) (EC 4.3.1.4), encoded by AWM76_RS08250.
- NAD + 5-Methyltetrahydrofolate <=> NADH + H+ + 5-10-Methylenetetrahydrofolate in the cytosol. 5-methyltetrahydrofolate:NAD+ oxidoreductase (EC 1.5.1.20), encoded by metF [AWM76_RS02165].
- ATP + 5-Formyltetrahydrofolate => ADP + Phosphate + 5-10-Methenyltetrahydrofolate in the cytosol. 5-Formyltetrahydrofolate cyclo-ligase (ADP-forming) (EC 6.3.3.2), encoded by AWM76_RS06665.
- NADP + Tetrahydrofolate <=> NADPH + H+ + Dihydrofolate in the cytosol. 5,6,7,8-Tetrahydrofolate:NADP+ oxidoreductase (EC 1.5.1.3), encoded by AWM76_RS05540 and AWM76_RS03125.
- NADP + Dihydrofolate <=> NADPH + H+ + Folate in the cytosol. Dihydrofolate:NADP+ oxidoreductase (EC 1.5.1.3), encoded by AWM76_RS05540 and AWM76_RS03125.